# De Novo Triacylglycerol Biosynthesis TG(i-20:0/17:0/13:0) (SMP0040013, PW040917)

Organism: Homo sapiens
Category: Metabolite Pathway / Metabolic

## Reactions
1. NADH + Dihydroxyacetone phosphate + Hydrogen Ion => NAD + Glycerol 3-phosphate; catalysed by Glycerol-3-phosphate dehydrogenase [NAD(+)], cytoplasmic (GPD1)
2. Isoeicosanoyl-CoA + Glycerol 3-phosphate => Coenzyme A + LPA(i-20:0/0:0); catalysed by Glycerol-3-phosphate acyltransferase 1, mitochondrial (GPAM)
3. Heptadecanoyl-CoA + LPA(i-20:0/0:0) => Coenzyme A + PA(i-20:0/17:0); catalysed by 1-acyl-sn-glycerol-3-phosphate acyltransferase alpha (AGPAT1)
4. Water + PA(i-20:0/17:0) => DG(i-20:0/17:0/0:0) + Phosphate; catalysed by Phosphatidate phosphatase LPIN1 (LPIN1)
5. Tridecanoyl-CoA + DG(i-20:0/17:0/0:0) => Coenzyme A + TG(i-20:0/17:0/13:0); catalysed by Diacylglycerol O-acyltransferase 1 (DGAT1)

## Linked pathways
Glycolysis via Dihydroxyacetone phosphate

## Proteins
Glycerol-3-phosphate acyltransferase 1, mitochondrial (GPAM, Q9HCL2); Glycerol-3-phosphate dehydrogenase [NAD(+)], cytoplasmic (GPD1, P21695); 1-acyl-sn-glycerol-3-phosphate acyltransferase alpha (AGPAT1, Q99943); Diacylglycerol O-acyltransferase 1 (DGAT1, O75907); Phosphatidate phosphatase LPIN1 (LPIN1, Q14693)

## Metabolites
Coenzyme A; DG(i-20:0/17:0/0:0); Dihydroxyacetone phosphate; Glycerol 3-phosphate; Heptadecanoyl-CoA; Hydrogen Ion; Isoeicosanoyl-CoA; LPA(i-20:0/0:0); NAD; NADH; PA(i-20:0/17:0); Phosphate; TG(i-20:0/17:0/13:0); Tridecanoyl-CoA; Water

## Description
A triglyceride (TG, triacylglycerol, TAG, or triacylglyceride) is an ester derived from glycerol and three fatty acids. Triglycerides are the main constituents of body fat in humans and other animals, as well as vegetable fat. They are also present in the blood to enable the bidirectional transference of adipose fat and blood glucose from the liver, and are a major component of human skin oils. (Wikipedia) De novo biosynthesis of triglycerides is also known as the phosphatidic acid pathway, and it is mainly associated with the liver and adipose tissue. All membrane-localized enzymes are coloured dark green in the image. First, dihydroxyacetone phosphate (or glycerone phosphate) from glycolysis is used by the cytosolic enzyme glycerol-3-phosphate dehydrogenase [NAD(+)] to synthesize sn-glycerol 3-phosphate. Second, the mitochondrial outer membrane enzyme glycerol-3-phosphate acyltransferase esterifies an acyl-group to the sn-1 position of sn-glycerol 3-phosphate to form 1-acyl-sn-glycerol 3-phosphate (lysophosphatidic acid or LPA). The next three steps are localized to the endoplasmic reticulum membrane. The enzyme 1-acyl-sn-glycerol-3-phosphate acyltransferase converts LPA into phosphatidic acid (1,2-diacyl-sn-glycerol 3-phosphate) by esterifying an acyl-group to the sn-2 position of the glycerol backbone. Next, magnesium-dependent phosphatidate phosphatase catalyzes the conversion of phosphatidic acid into diacylglycerol. Last, the enzyme diacylglycerol O-acyltransferase synthesizes triacylglycerol from diacylglycerol and a fatty acyl-CoA.

## References
PMID 18238778, PMID 21873652, PMID 16214399, PMID 8944226, PMID 24549054, PMID 7772607, PMID 14702039, PMID 17974005